Retinol metabolism in Wolbachia pipientis subsp. Culex pipiens (strain wPip)
Subsystem of Path2Models BMID000000141647, a genome-scale metabolic model of Wolbachia pipientis subsp. Culex pipiens (strain wPip). It holds 1 reaction and 1 gene.
The model assigns no subsystems; reactions are grouped by the KEGG pathway of their KEGG reaction, so a group may be only a fragment of its pathway. Arrows are two-way because the pipeline did not curate directions.

1. retinyl-palmitate palmitohydrolase (MNXR6164_i), EC 3.1.1.-, 3.1.1.1, 3.1.1.13, 3.1.1.21, 3.1.1.3, 3.1.1.64
   H2O + all-trans-retinyl palmitate <=> H(+) + palmitate + all-trans-retinol  (intracellular)
   Genes: MetaCyc_GHSW_648_MONOMER